Histidine metabolism in Rhodopseudomonas palustris CGA009
Subsystem of Rhodopseudomonas_palustris_CGA009_SEED_model (yms-xjtu/gsmmv1), a genome-scale metabolic model of Rhodopseudomonas palustris CGA009. It holds 15 reactions and 16 genes.
The model file names no subsystems; reactions are grouped by the subsystem or pathway that their identifiers have in BiGG, VMH, KEGG or MetaCyc, so a group may be only a fragment of its pathway.

reaction | equation | compartment | EC | gene rule | PMID
rxn02320_c0: 5-Amino-2-oxopentanoate:2-oxoglutarate aminotransferase | 2-Oxoglutarate + L-histidinol-phosphate <-> L-Glutamate + imidazole acetol-phosphate | cytosol_0 | 2.6.1.9 | TX73_RS22675 and unknown gene | -
rxn03135_c0: Imidazole-glycerol-3-phosphate synthase | L-Glutamate + 2 H+ + D-erythro-imidazol-glycerol-phosphate + AICAR <-> L-Glutamine + phosphoribulosylformimino-AICAR-phosphate | cytosol_0 | 2.4.2.-, 4.1.3.-, 4.3.2.10 | TX73_RS01620 and unknown gene | -
rxn03175_c0: N-(5'-Phospho-D-ribosylformimino)-5-amino-1- | H+ + phosphoribosylformiminoaicar-phosphate <-> phosphoribulosylformimino-AICAR-phosphate | cytosol_0 | 5.3.1.16 | unknown gene | -
rxn01641_c0: 5-Formiminotetrahydrofolate:L-glutamate N-formiminotransferase | L-Glutamate + 5-Formiminotetrahydrofolate <-> Tetrahydrofolate + N-Formimino-L-glutamate | cytosol_0 | 2.1.2.5 | TX73_RS03215 | -
rxn00789_c0: 1 5 phospho D ribosyl ATP diphosphate phospho alpha D ribosyl transferase | ATP + PRPP -> PPi + H+ + Phosphoribosyl-ATP | cytosol_0 | 2.4.2.17 | TX73_RS05865 or (TX73_RS05870 and unknown gene) | -
rxn02834_c0: Phosphoribosyl-ATP pyrophosphohydrolase | H2O + Phosphoribosyl-ATP -> PPi + 2 H+ + Phosphoribosyl-AMP | cytosol_0 | 3.6.1.31 | unknown gene and TX73_RS17285 | -
rxn02835_c0: 1-(5-phospho-D-ribosyl)-AMP 1,6-hydrolase | H2O + Phosphoribosyl-AMP <-> phosphoribosylformiminoaicar-phosphate | cytosol_0 | 3.5.4.19 | TX73_RS17285 and unknown gene | -
rxn02160_c0: L-Histidinol-phosphate phosphohydrolase | H2O + L-histidinol-phosphate <-> Phosphate + L-Histidinol | cytosol_0 | 3.1.3.15 | TX73_RS04650 | -
rxn02159_c0: L-Histidinol:NAD+ oxidoreductase | NAD + L-Histidinol <-> NADH + H+ + L-Histidinal | cytosol_0 | 1.1.1.23 | TX73_RS23160 or TX73_RS23160 | -
rxn00863_c0: L-Histidinal:NAD+ oxidoreductase | H2O + NAD + L-Histidinal <-> NADH + 2 H+ + L-Histidine | cytosol_0 | 1.1.1.23 | TX73_RS23160 or TX73_RS23160 | -
rxn00866_c0: L-Histidine carboxy-lyase | H+ + L-Histidine -> CO2 + Histamine | cytosol_0 | 4.1.1.22, 4.1.1.28 | TX73_RS09040 | -
rxn02942_c0: rxn02942 | H2O + Imidazolone acetate -> N-Formimino-L-aspartate | cytosol_0 | 3.5.2.- | TX73_RS15185 | -
rxn01642_c0: 4-imidazolone-5-propanoate amidohydrolase | H2O + H+ + 4-Imidazolone-5-propanoate -> N-Formimino-L-glutamate | cytosol_0 | 3.5.2.7 | TX73_RS24180 | -
rxn02853_c0: Imidazole acetaldehyde:NAD+ oxidoreductase | H2O + NAD + Imidazole acetaldehyde <-> NADH + 2 H+ + 4-Imidazoleacetate | cytosol_0 | 1.2.1.3 | TX73_RS06160 or TX73_RS00575 or TX73_RS10970 | -
rxn02473_c0: D-erythro-1-(Imidazol-4-yl)glycerol 3-phosphate hydro-lyase | D-erythro-imidazol-glycerol-phosphate -> H2O + imidazole acetol-phosphate | cytosol_0 | 4.2.1.19 | TX73_RS01600 or TX73_RS12015 | -